Peptide metabolism in Lactobacillus kunkeei EFB6
Subsystem of AGORA2 Lactobacillus kunkeei EFB6, a genome-scale metabolic model of Lactobacillus kunkeei EFB6, version 2.01. It holds 18 reactions and 1 gene.
Reactions are grouped by the subsystem they have in other AGORA2 strains.

1. Hydrolysis of L-alanyl-L-aspartate, EC 3.4.11.23
   L-alanyl-L-aspartate + H2O <=> L-alanine + L-aspartate  (cytoplasm)
   Genes: LAKU_RS02395
   MetaNetX MNXR63966

2. Hydrolysis of L-alanyl-L-glutamine, EC 3.4.11.23
   L-alanyl-L-glutamine + H2O <=> L-alanine + L-glutamine  (cytoplasm)
   Genes: LAKU_RS02395
   MetaNetX MNXR63967

3. Hydrolysis of L-alanyl-L-glutamate, EC 3.4.11.23
   L-alanyl-L-glutamate + H2O <=> L-alanine + L-glutamate  (cytoplasm)
   Genes: LAKU_RS02395
   MetaNetX MNXR46338

4. Hydrolysis of L-alanylglycine, EC 3.4.11.23
   L-alanylglycine + H2O <=> L-alanine + Glycine  (cytoplasm)
   Genes: LAKU_RS02395
   MetaNetX MNXR63968

5. Hydrolysis of L-alanyl-L-histidine, EC 3.4.11.23
   L-alanyl-L-histidine + H2O <=> L-alanine + L-histidine  (cytoplasm)
   Genes: LAKU_RS02395
   MetaNetX MNXR63969

6. Hydrolysis of L-alanyl-L-leucine, EC 3.4.11.23
   L-alanyl-L-leucine + H2O <=> L-alanine + L-leucine  (cytoplasm)
   Genes: LAKU_RS02395
   MetaNetX MNXR14387

7. Hydrolysis of L-alanyl-L-threonine, EC 3.4.11.23
   L-alanyl-L-threonine + H2O <=> L-alanine + L-threonine  (cytoplasm)
   Genes: LAKU_RS02395
   MetaNetX MNXR80879

8. Hydrolysis of L-methionyl-L-alanine, EC 3.4.11.23
   H2O + L-methionyl-L-alanine <=> L-alanine + L-methionine  (cytoplasm)
   Genes: LAKU_RS02395
   MetaNetX MNXR80876

9. Hydrolysis of Glycyl-L-methionine, EC 3.4.11.23
   Glycyl-L-methionine + H2O <=> Glycine + L-methionine  (cytoplasm)
   Genes: LAKU_RS02395
   MetaNetX MNXR63965

10. Hydrolysis of Glycyl-L-asparagine, EC 3.4.11.23
   Glycyl-L-asparagine + H2O <=> L-asparagine + Glycine  (cytoplasm)
   Genes: LAKU_RS02395
   MetaNetX MNXR63971

11. Hydrolysis of Glycyl-L-aspartate, EC 3.4.11.23
   Glycyl-L-aspartate + H2O <=> L-aspartate + Glycine  (cytoplasm)
   Genes: LAKU_RS02395
   MetaNetX MNXR63975

12. Hydrolysis of Glycyl-L-glutamine, EC 3.4.11.23
   Glycyl-L-glutamine + H2O <=> L-glutamine + Glycine  (cytoplasm)
   Genes: LAKU_RS02395
   MetaNetX MNXR63972

13. Hydrolysis of Glycyl-L-glutamate, EC 3.4.11.23
   Glycyl-L-glutamate + H2O <=> L-glutamate + Glycine  (cytoplasm)
   Genes: LAKU_RS02395
   MetaNetX MNXR63973

14. Hydrolysis of Glycylleucine, EC 3.4.11.2
   Glycylleucine + H2O <=> Glycine + L-leucine  (cytoplasm)
   Genes: LAKU_RS02395
   MetaNetX MNXR100349

15. Hydrolysis of Glycylphenylalanine, EC 3.4.11.2
   Glycylphenylalanine + H2O <=> Glycine + L-phenylalanine  (cytoplasm)
   Genes: LAKU_RS02395
   MetaNetX MNXR100357

16. Hydrolysis of Prolylglycine, EC 3.4.13.18
   Glycylproline + H2O <=> Glycine + L-proline  (cytoplasm)
   Genes: LAKU_RS02395
   MetaNetX MNXR100360

17. Hydrolysis of Glycyl-L-tyrosine, EC 3.4.11.23
   Glycyl-L-tyrosine + H2O <=> Glycine + L-tyrosine  (cytoplasm)
   Genes: LAKU_RS02395
   MetaNetX MNXR29607

18. Gly-Cys aminopeptidase
   Gly-Cys + H2O => L-cysteine + Glycine  (cytoplasm)
   Genes: LAKU_RS02395
   MetaNetX MNXR29604